Ubiquinone and other terpenoid-quinone biosynthesis in an organism or community that the file does not name
Subsystem of MEint1363 (joshamilton/Hamilton_acI_2017), a genome-scale metabolic model of an organism or community that the file does not name. It holds 6 reactions and 10 genes.
The model file names no subsystems; reactions are grouped by the subsystem or pathway that their identifiers have in BiGG, VMH, KEGG or MetaCyc, so a group may be only a fragment of its pathway.

- Chorismate <=> Isochorismate in the cytosol. Chorismate hydroxymutase (EC 5.4.4.2, 5.4.99.6), encoded by (MEint1363_CDS_1247 or MEint1363_CDS_1703) or (MEint1363_CDS_1247 or MEint1363_CDS_1703).
- 2-Oxoglutarate + Isochorismate => 2-Succinyl-5-enolpyruvyl-6-hydroxy-3-cyclohexene-1-carboxylate in the cytosol. 2-succinyl-5-enolpyruvyl-6-hydroxy-3-cyclohexene-1-carboxylate (EC 2.2.1.9), encoded by MEint1363_CDS_1704 or MEint1363_CDS_1246.
- L-Tyrosine <=> p-hydroxyphenylpyruvate in the cytosol. L-Tyrosine:2-oxoglutarate aminotransferase (EC 2.6.1.1, 2.6.1.5, 2.6.1.57), encoded by MEint1363_CDS_1571 and unknown gene.
- SHCHC => Succinylbenzoate in the cytosol. O-succinylbenzoate-CoA synthase (EC 4.2.1.113), encoded by MEint1363_CDS_1705 or MEint1363_CDS_1245.
- Succinylbenzoate => Succinylbenzoyl-CoA in the cytosol. O-Succinylbenzoate:CoA ligase (AMP-forming) (EC 6.2.1.26), encoded by MEint1363_CDS_1707.
- Succinylbenzoyl-CoA => 1,4-Dihydroxy-2-naphthoyl-CoA in the cytosol. rxn05024 (EC 4.1.3.36), encoded by MEint1363_CDS_1706 or MEint1363_CDS_1244.